One subsystem of output_orthofinder_from_UTI89 (PaulineGHG/aucomana), a genome-scale metabolic model of an organism or community that the file does not name: 5 reactions and 3 genes.

1. pyridoxamine kinase
   ATP + pyridoxine → H+ + ADP + pyridoxine 5'-phosphate  (cytosol)
   Genes: (LF82_1610) or (LF82_1609)

2. pyridoxamine 5'-phosphate oxidase
   dioxygen + pyridoxine 5'-phosphate → hydrogen peroxide + pyridoxal 5'-phosphate  (cytosol)
   Genes: LF82_1607

3. pyridoxamine kinase
   ATP + pyridoxamine → H+ + ADP + pyridoxamine 5'-phosphate  (cytosol)
   Genes: (LF82_1610) or (LF82_1609)

4. pyridoxamine 5'-phosphate oxidase
   dioxygen + H2O + pyridoxamine 5'-phosphate → ammonium + hydrogen peroxide + pyridoxal 5'-phosphate  (cytosol)
   Genes: LF82_1607

5. pyridoxamine kinase
   pyridoxal + ATP → pyridoxal 5'-phosphate + H+ + ADP  (cytosol)
   Genes: (LF82_1610) or (LF82_1609)

Genes: LF82_1607, LF82_1610, LF82_1609

Subsystem: pyridoxal 5'-phosphate salvage I